One subsystem of AGORA2 Bacillus subtilis QB928, a genome-scale metabolic model of Bacillus subtilis QB928, version 2.01: 213 reactions and 189 genes (part 2 of 2).

104. Transport of Glycylleucine by the Apical Pept1 Amino Acid Transporters
   Glycylleucine [extracellular space] + H+ [extracellular space] → Glycylleucine [cytosol] + H+ [cytosol]
   Genes: (B657_RS07155 or B657_RS06295 or B657_RS06245) or (B657_RS06260 or B657_RS06285) or (B657_RS06240 or B657_RS06290) or B657_RS07135 or (B657_RS06275 or B657_RS05835)

105. Glycyl-L-methionine transport via ABC system
   ATP [cytosol] + Glycyl-L-methionine [extracellular space] + H2O [cytosol] → ADP [cytosol] + Glycyl-L-methionine [cytosol] + H+ [cytosol] + phosphate [cytosol]
   Genes: (B657_RS06245 or B657_RS06295 or B657_RS07155) or (B657_RS06260 or B657_RS06285) or (B657_RS06240 or B657_RS06290) or B657_RS07135 or (B657_RS06275 or B657_RS05835)

106. Glycyl-L-phenylalanine transport via ABC system
   ATP [cytosol] + Glycylphenylalanine [extracellular space] + H2O [cytosol] → ADP [cytosol] + Glycylphenylalanine [cytosol] + H+ [cytosol] + phosphate [cytosol]
   Genes: (B657_RS07155 or B657_RS06295 or B657_RS06245) or (B657_RS06285 or B657_RS06260) or (B657_RS06290 or B657_RS06240) or B657_RS07135 or (B657_RS06275 or B657_RS05835)

107. Glycyl-L-proline transport via ABC system
   ATP [cytosol] + Glycylproline [extracellular space] + H2O [cytosol] → ADP [cytosol] + Glycylproline [cytosol] + H+ [cytosol] + phosphate [cytosol]
   Genes: (B657_RS07155 or B657_RS06295 or B657_RS06245) or (B657_RS06260 or B657_RS06285) or (B657_RS06240 or B657_RS06290) or B657_RS07135 or (B657_RS06275 or B657_RS05835)

108. Glycyl-L-tyrosine transport via ABC system
   ATP [cytosol] + Glycyl-L-tyrosine [extracellular space] + H2O [cytosol] → ADP [cytosol] + Glycyl-L-tyrosine [cytosol] + H+ [cytosol] + phosphate [cytosol]
   Genes: (B657_RS07155 or B657_RS06295 or B657_RS06245) or (B657_RS06260 or B657_RS06285) or (B657_RS06290 or B657_RS06240) or B657_RS07135 or (B657_RS06275 or B657_RS05835)

109. Glycine Reversible Transport via Proton Symport
   Glycine [extracellular space] + H+ [extracellular space] ⇌ Glycine [cytosol] + H+ [cytosol]
   Genes: B657_RS03130 or B657_RS18040 or B657_RS14305

110. glycine reversible transport via sodium symport
   Glycine [extracellular space] + Sodium [extracellular space] ⇌ Glycine [cytosol] + Sodium [cytosol]
   Genes: B657_RS04290

111. guanine transport in via proton symport
   Guanine [extracellular space] + H+ [extracellular space] → Guanine [cytosol] + H+ [cytosol]

112. H2O Transport via Diffusion
   H2O [extracellular space] ⇌ H2O [cytosol]

113. Heme transport via ABC system, EC 3.6.3.41
   ATP [cytosol] + H2O [cytosol] + Protoheme [extracellular space] → ADP [cytosol] + H+ [cytosol] + Protoheme [cytosol] + phosphate [cytosol]
   Genes: B657_RS04180 and B657_RS04175 and (B657_RS05705 or B657_RS04185)

114. hexanesulfonate transport via ABC system
   ATP [cytosol] + H2O [cytosol] + hexanesulfonate [extracellular space] → ADP [cytosol] + H+ [cytosol] + hexanesulfonate [cytosol] + phosphate [cytosol]
   Genes: B657_RS04945 and B657_RS04955 and B657_RS04950

115. Mercury (Hg+2) ABC transporter
   ATP [cytosol] + H2O [cytosol] + Hg2+ [cytosol] → ADP [cytosol] + H+ [cytosol] + Hg2+ [extracellular space] + phosphate [cytosol]
   Genes: B657_RS17775 or B657_RS17780 or B657_RS07625

116. Hypoxanthine Transport
   Hypoxanthine [extracellular space] ⇌ Hypoxanthine [cytosol]
   Genes: B657_RS15825

117. L-isoleucine reversible transport via proton symport
   H+ [extracellular space] + L-isoleucine [extracellular space] ⇌ H+ [cytosol] + L-isoleucine [cytosol]
   Genes: (B657_RS15630 or B657_RS14095) or (B657_RS14100 or B657_RS14105)

118. Transport of Inositol via Proton Symport, EC 2.6.1.42
   H+ [extracellular space] + myo-inositol [extracellular space] ⇌ H+ [cytosol] + myo-inositol [cytosol]
   Genes: (B657_RS03500 or B657_RS21040 or B657_RS04555) or B657_RS20990

119. isethionate transport via ABC system
   ATP [cytosol] + H2O [cytosol] + Isethionic acid [extracellular space] → ADP [cytosol] + H+ [cytosol] + Isethionic acid [cytosol] + phosphate [cytosol]
   Genes: B657_RS04950 and B657_RS04955 and B657_RS04945

120. Isoniazid permease
   Isoniazid [extracellular space] ⇌ Isoniazid [cytosol]

121. Lactulose transport via proton symport
   H+ [extracellular space] + Lactulose [extracellular space] ⇌ H+ [cytosol] + Lactulose [cytosol]

122. lactose transport via ABC system (import)
   ATP [cytosol] + H2O [cytosol] + Lactose [extracellular space] → ADP [cytosol] + H+ [cytosol] + Lactose [cytosol] + phosphate [cytosol]
   Genes: B657_RS03900 and B657_RS03905 and B657_RS03910

123. L-cysteate transport via ABC system
   L-cysteate(1-) [extracellular space] + ATP [cytosol] + H2O [cytosol] → L-cysteate(1-) [cytosol] + ADP [cytosol] + H+ [cytosol] + phosphate [cytosol]
   Genes: B657_RS04955 and B657_RS04945 and B657_RS04950

124. L-leucine reversible transport via proton symport
   H+ [extracellular space] + L-leucine [extracellular space] ⇌ H+ [cytosol] + L-leucine [cytosol]
   Genes: (B657_RS14095 or B657_RS15630) or (B657_RS14105 or B657_RS14100)

125. L-lysine transport out via proton antiport reversible
   H+ [extracellular space] + L-lysine [cytosol] ⇌ H+ [cytosol] + L-lysine [extracellular space]
   Genes: B657_RS05980 or B657_RS01845

126. L-Lactate Reversible Transport via Proton Symport
   H+ [extracellular space] + L-lactate [extracellular space] ⇌ H+ [cytosol] + L-lactate [cytosol]
   Genes: B657_RS01830 or B657_RS18130

127. na1[c]/malate symporter
   L-malate [extracellular space] + Sodium [extracellular space] ⇌ L-malate [cytosol] + Sodium [cytosol]
   Genes: B657_RS04205

128. L-malate reversible transport via proton symport
   H+ [extracellular space] + L-malate [extracellular space] ⇌ H+ [cytosol] + L-malate [cytosol]
   Genes: B657_RS04205

129. maltohexaose transport via ABC system
   ATP [cytosol] + H2O [cytosol] + Maltohexaose [extracellular space] → ADP [cytosol] + H+ [cytosol] + Maltohexaose [cytosol] + phosphate [cytosol]
   Genes: (B657_RS18335 or B657_RS18110) or (B657_RS18105 or B657_RS18330) or B657_RS01725 or (B657_RS18115 or B657_RS18340)

130. Maltotriose transport via ABC system, EC 3.6.3
   ATP [cytosol] + H2O [cytosol] + maltotriose [extracellular space] → ADP [cytosol] + H+ [cytosol] + maltotriose [cytosol] + phosphate [cytosol]
   Genes: B657_RS01725 and (B657_RS18330 or B657_RS18105) and (B657_RS18110 or B657_RS18335) and (B657_RS18340 or B657_RS18115)

131. maltose transport via ABC system, EC 3.6.3.19
   ATP [cytosol] + H2O [cytosol] + Maltose [extracellular space] → ADP [cytosol] + H+ [cytosol] + Maltose [cytosol] + phosphate [cytosol]
   Genes: B657_RS01725 or (B657_RS15965 and B657_RS15955 and B657_RS15960) or (B657_RS17255 or B657_RS20520) or (B657_RS03900 and B657_RS03910 and B657_RS03905) or ((B657_RS18340 or B657_RS18115) and (B657_RS18335 or B657_RS18110) and (B657_RS18105 or B657_RS18330))

132. maltose transport via PEP:Pyr PTS
   Maltose [extracellular space] + Phosphoenolpyruvate [cytosol] → Maltose 6-phosphate [cytosol] + Pyruvate [cytosol]
   Genes: unknown gene and B657_RS04525 and B657_RS07665 and B657_RS04525

133. Malate transport via proton symport (2 H)
   2 H+ [extracellular space] + L-malate [extracellular space] → 2 H+ [cytosol] + L-malate [cytosol]
   Genes: B657_RS02580

134. Melibiose transport in via symport, reversible
   H+ [extracellular space] + Melibiose [extracellular space] ⇌ H+ [cytosol] + Melibiose [cytosol]
   Genes: B657_RS06770

135. Methanol Diffusion
   methanol [extracellular space] ⇌ methanol [cytosol]

136. L-methionyl-L-alanine transport via ABC system
   ATP [cytosol] + H2O [cytosol] + L-methionyl-L-alanine [extracellular space] → ADP [cytosol] + H+ [cytosol] + L-methionyl-L-alanine [cytosol] + phosphate [cytosol]
   Genes: (B657_RS06245 or B657_RS06295 or B657_RS07155) or (B657_RS06285 or B657_RS06260) or (B657_RS06290 or B657_RS06240) or B657_RS07135 or (B657_RS05835 or B657_RS06275)

137. D-methionine transport via ABC system
   ATP [cytosol] + H2O [cytosol] + D-Methionine [extracellular space] → ADP [cytosol] + H+ [cytosol] + D-Methionine [cytosol] + phosphate [cytosol]
   Genes: B657_RS17360 and unknown gene and (B657_RS05100 or B657_RS17355)

138. L-methionine S-oxide transport via ABC system
   ATP [cytosol] + H2O [cytosol] + L-Methionine Sulfoxide [extracellular space] → ADP [cytosol] + H+ [cytosol] + L-Methionine Sulfoxide [cytosol] + phosphate [cytosol]
   Genes: B657_RS17360 and unknown gene and (B657_RS05100 or B657_RS17355)

139. L-methionine R-oxide transport via ABC system
   ATP [cytosol] + H2O [cytosol] + L-methionine-R-sulfoxide [extracellular space] → ADP [cytosol] + H+ [cytosol] + L-methionine-R-sulfoxide [cytosol] + phosphate [cytosol]
   Genes: (B657_RS17355 or B657_RS05100) and unknown gene and B657_RS17360

140. L-methionine transport via ABC system
   ATP [cytosol] + H2O [cytosol] + L-methionine [extracellular space] → ADP [cytosol] + H+ [cytosol] + L-methionine [cytosol] + phosphate [cytosol]
   Genes: (B657_RS05100 or B657_RS17355) and unknown gene and B657_RS17360

141. Menaquinone Secretion/ Uptake (Menaquinone 8)
   Menaquinone 8 [cytosol] ⇌ Menaquinone 8 [extracellular space]

142. mannitol transport via PEP:Pyr PTS
   D-Mannitol [extracellular space] + Phosphoenolpyruvate [cytosol] → D-Mannitol 1-phosphate [cytosol] + Pyruvate [cytosol]
   Genes: unknown gene and (B657_RS02320 or B657_RS02315) and (B657_RS02320 or B657_RS02315) and (B657_RS02320 or B657_RS02315) and B657_RS07665

143. manganese transport via ABC system, EC 3.6.3.35
   ATP [cytosol] + H2O [cytosol] + Mn2+ [extracellular space] → ADP [cytosol] + H+ [cytosol] + Mn2+ [cytosol] + phosphate [cytosol]
   Genes: B657_RS16195 and B657_RS16200 and B657_RS16205 and B657_RS16210

144. manganese transport in via proton symport
   H+ [extracellular space] + Mn2+ [extracellular space] → H+ [cytosol] + Mn2+ [cytosol]
   Genes: B657_RS02525

145. molybdate transport via ABC system, EC 3.6.3.29
   ATP [cytosol] + H2O [cytosol] + Molybdate [extracellular space] → ADP [cytosol] + H+ [cytosol] + Molybdate [cytosol] + phosphate [cytosol]
   Genes: B657_RS17715

146. MOPS transport via ABC system
   ATP [cytosol] + H2O [cytosol] + 3-(n-Morpholino)Propanesulfonic Acid [extracellular space] → ADP [cytosol] + H+ [cytosol] + 3-(n-Morpholino)Propanesulfonic Acid [cytosol] + phosphate [cytosol]
   Genes: B657_RS04950 and B657_RS04955 and B657_RS04945

147. Menaquinone 7 secretion
   Menaquinone 7 [cytosol] → Menaquinone 7 [extracellular space]

148. methanesulfonate transport via ABC system (periplasm)
   ATP [cytosol] + H2O [cytosol] + methanesulfonate [extracellular space] → ADP [cytosol] + H+ [cytosol] + methanesulfonate [cytosol] + phosphate [cytosol]
   Genes: B657_RS04955 and B657_RS04945 and B657_RS04950

149. sodium transport out via proton antiport
   H+ [extracellular space] + Sodium [cytosol] → H+ [cytosol] + Sodium [extracellular space]
   Genes: B657_RS05450 or (B657_RS06390 or B657_RS17740) or (B657_RS05375 and (B657_RS06390 or B657_RS17740))

150. Neoprontosil transport via proton symport
   H+ [extracellular space] + Neoprontosil [extracellular space] ⇌ H+ [cytosol] + Neoprontosil [cytosol]

151. Transport of Ammonium ion, EC 3.2.1.18
   Ammonium [extracellular space] ⇌ Ammonium [cytosol]

152. nitrite transport in via proton symport, reversible
   H+ [extracellular space] + Nitrite [extracellular space] ⇌ H+ [cytosol] + Nitrite [cytosol]
   Genes: B657_RS01965 or B657_RS20130

153. nitrate transport via ABC system
   ATP [cytosol] + H2O [cytosol] + Nitrate [extracellular space] → ADP [cytosol] + H+ [cytosol] + Nitrate [cytosol] + phosphate [cytosol]

154. nitrate transport in via proton symport
   H+ [extracellular space] + Nitrate [extracellular space] → H+ [cytosol] + Nitrate [cytosol]
   Genes: B657_RS01965

155. O2 transport in via diffusion
   O2 [extracellular space] → O2 [cytosol]

156. Olsalazine transport via proton symport
   H+ [extracellular space] + Olsalazine [extracellular space] ⇌ H+ [cytosol] + Olsalazine [cytosol]

157. Oxalate secretion by diffusion
   oxalate(2-) [cytosol] → oxalate(2-) [extracellular space]

158. Lead (Pb+2) ABC transporter
   ATP [cytosol] + H2O [cytosol] + Lead [cytosol] → ADP [cytosol] + H+ [cytosol] + Lead [extracellular space] + phosphate [cytosol]
   Genes: B657_RS17775 or B657_RS17780 or B657_RS07625

159. phosphate transport via ABC system, EC 3.6.3.27
   ATP [cytosol] + H2O [cytosol] + phosphate [extracellular space] → ADP [cytosol] + H+ [cytosol] + 2 phosphate [cytosol]
   Genes: (B657_RS13515 or B657_RS13520) and B657_RS13525 and B657_RS13530 and B657_RS13535

160. PIt6b irreversible
   H+ [extracellular space] + phosphate [extracellular space] → H+ [cytosol] + phosphate [cytosol]
   Genes: B657_RS07070

161. PIt7ir
   3 Sodium [extracellular space] + phosphate [extracellular space] → 3 Sodium [cytosol] + phosphate [cytosol]
   Genes: B657_RS13755

162. Diphosphate export via proton symport
   H+ [cytosol] + Diphosphate [cytosol] → H+ [extracellular space] + Diphosphate [extracellular space]
   Genes: B657_RS07070

163. Prontosil transport via proton symport
   H+ [extracellular space] + Prontosil [extracellular space] ⇌ H+ [cytosol] + Prontosil [cytosol]

164. Transport of Proline via Pat4
   L-proline [extracellular space] ⇌ L-proline [cytosol]
   Genes: B657_RS18585

165. L proline transport in via proton symport
   H+ [extracellular space] + L-proline [extracellular space] → H+ [cytosol] + L-proline [cytosol]
   Genes: B657_RS18585

166. Na+/Proline-L Symporter
   Sodium [extracellular space] + L-proline [extracellular space] → Sodium [cytosol] + L-proline [cytosol]
   Genes: B657_RS03735 or B657_RS01910

167. Transport of Pyridoxamine via Diffusion
   Pyridoxamine [extracellular space] ⇌ Pyridoxamine [cytosol]

168. Transport of Pyridoxine via Diffusion
   Pyridoxine [extracellular space] ⇌ Pyridoxine [cytosol]

169. Transport of Pyridoxal
   Pyridoxal [extracellular space] ⇌ Pyridoxal [cytosol]

170. raffinose transport via ABC system (import)
   ATP [cytosol] + H2O [cytosol] + Raffinose [extracellular space] → ADP [cytosol] + H+ [cytosol] + phosphate [cytosol] + Raffinose [cytosol]

171. riboflavin transport in via proton symport reversible
   H+ [extracellular space] + Riboflavin [extracellular space] ⇌ H+ [cytosol] + Riboflavin [cytosol]
   Genes: B657_RS12520

172. salicin transport via PEP:Pyr PTS
   Phosphoenolpyruvate [cytosol] + Salicin [extracellular space] → Pyruvate [cytosol] + Salicin 6-phosphate [cytosol]
   Genes: B657_RS07665 and unknown gene and (B657_RS22270 or B657_RS20765) and (B657_RS20765 or B657_RS22270) and (B657_RS20765 or B657_RS22270)

173. Sulfanilamide transport via proton symport
   H+ [extracellular space] + Sulfanilamide [extracellular space] ⇌ H+ [cytosol] + Sulfanilamide [cytosol]

174. L-sorbitol transport via passive diffusion
   L-Sorbitol (iMM904) [extracellular space] ⇌ L-Sorbitol (iMM904) [cytosol]
   Genes: B657_RS03465

175. D sorbitol transport via PEPPyr PTS
   Phosphoenolpyruvate [cytosol] + D-glucitol [extracellular space] → Pyruvate [cytosol] + D-Sorbitol 6-phosphate [cytosol]
   Genes: unknown gene and B657_RS07665 and unknown genes

176. D sorbitol transport in via proton symport
   H+ [extracellular space] + D-glucitol [extracellular space] ⇌ H+ [cytosol] + D-glucitol [cytosol]
   Genes: B657_RS03465

177. L-serine reversible transport via proton symport
   H+ [extracellular space] + L-serine [extracellular space] ⇌ H+ [cytosol] + L-serine [cytosol]
   Genes: B657_RS18040 or B657_RS14305 or B657_RS03130

178. sulfate transport in via proton symport
   H+ [extracellular space] + sulfate [extracellular space] ⇌ H+ [cytosol] + sulfate [cytosol]
   Genes: B657_RS08545 or (B657_RS01050 or B657_RS18365)

179. Sulfasalazine transport via proton symport
   H+ [extracellular space] + Sulfasalazine [extracellular space] ⇌ H+ [cytosol] + Sulfasalazine [cytosol]

180. stachyose transport via ABC system (import)
   ATP [cytosol] + H2O [cytosol] + Stachyose [extracellular space] → ADP [cytosol] + H+ [cytosol] + phosphate [cytosol] + Stachyose [cytosol]

181. succinate transport via proton symport (2 H)
   2 H+ [extracellular space] + Succinate [extracellular space] → 2 H+ [cytosol] + Succinate [cytosol]
   Genes: B657_RS02580

182. succinate transport via proton symport
   H+ [extracellular space] + Succinate [extracellular space] ⇌ H+ [cytosol] + Succinate [cytosol]

183. sucrose transport via PEP:Pyr PTS, EC 2.7.1.69
   Phosphoenolpyruvate [cytosol] + Sucrose [extracellular space] → Pyruvate [cytosol] + Sucrose 6-phosphate [cytosol]
   Genes: (B657_RS20125 or B657_RS20310) and (B657_RS20310 or B657_RS20125) and unknown gene and B657_RS07665

184. sulfoacetate transport via ABC system
   ATP [cytosol] + H2O [cytosol] + sulfoacetate [extracellular space] → ADP [cytosol] + H+ [cytosol] + phosphate [cytosol] + sulfoacetate [cytosol]
   Genes: B657_RS04955 and B657_RS04950 and B657_RS04945

185. Sulfapyridine transport via proton symport
   H+ [extracellular space] + Sulfapyridine [extracellular space] ⇌ H+ [cytosol] + Sulfapyridine [cytosol]

186. 1 2 4-Triaminobenzene transport via proton symport
   H+ [extracellular space] + 1,2,4-Triaminobenzene [extracellular space] ⇌ H+ [cytosol] + 1,2,4-Triaminobenzene [cytosol]

187. taurine transport via ABC system, EC 3.6.3.36
   ATP [cytosol] + H2O [cytosol] + Taurine [extracellular space] → ADP [cytosol] + H+ [cytosol] + phosphate [cytosol] + Taurine [cytosol]
   Genes: B657_RS04955 and B657_RS04945 and B657_RS04950

188. trehalose transport via PEP:Pyr PTS, EC 2.7.1.69
   Phosphoenolpyruvate [cytosol] + Trehalose [extracellular space] → Pyruvate [cytosol] + alpha,alpha-Trehalose 6-phosphate [cytosol]
   Genes: B657_RS07665 and unknown gene and B657_RS04315 and B657_RS04315

189. L-tryptophan reversible transport via proton symport
   H+ [extracellular space] + L-tryptophan [extracellular space] ⇌ H+ [cytosol] + L-tryptophan [cytosol]
   Genes: B657_RS05545

190. uracil transport in via proton symport
   H+ [extracellular space] + uracil [extracellular space] → H+ [cytosol] + uracil [cytosol]
   Genes: B657_RS08490

191. L-valine reversible transport via proton symport
   H+ [extracellular space] + L-valine [extracellular space] ⇌ H+ [cytosol] + L-valine [cytosol]
   Genes: (B657_RS15630 or B657_RS14095) or (B657_RS14105 or B657_RS14100)

192. xanthine transport in via proton symport
   H+ [extracellular space] + Xanthine [extracellular space] → H+ [cytosol] + Xanthine [cytosol]
   Genes: B657_RS17185 or B657_RS12010 or B657_RS20070 or B657_RS17190

193. D-xylose transport via ABC system
   ATP [cytosol] + H2O [cytosol] + aldehydo-D-xylose [extracellular space] → ADP [cytosol] + H+ [cytosol] + phosphate [cytosol] + aldehydo-D-xylose [cytosol]

194. D-Xylose Reversible Transport
   aldehydo-D-xylose [extracellular space] ⇌ aldehydo-D-xylose [cytosol]
   Genes: B657_RS18015 or B657_RS09565

195. Major Facilitator(MFS) TCDB:2.A.1.14.6
   Chloride [extracellular space] ⇌ Chloride [cytosol]

196. Adenosylcobalamin transport via ABC system
   Adenosylcobalamin [extracellular space] + ATP [cytosol] + H2O [cytosol] → Adenosylcobalamin [cytosol] + ADP [cytosol] + H+ [cytosol] + phosphate [cytosol]
   Genes: B657_RS17590 and B657_RS17600 and B657_RS17595

197. Release of B12 by SIMPle Diffusion
   Adenosylcobalamin [cytosol] → Adenosylcobalamin [extracellular space]

198. Cob(1)alamin transport via ABC system, EC 3.6.3.33
   ATP [cytosol] + Cob(I)alamin [extracellular space] + H2O [cytosol] → ADP [cytosol] + Cob(I)alamin [cytosol] + H+ [cytosol] + phosphate [cytosol]
   Genes: B657_RS17590 and B657_RS17600 and unknown gene and B657_RS17595

199. Cobalamin secretion
   Cob(I)alamin [cytosol] → Cob(I)alamin [extracellular space]

200. Copper transport via ABC system, EC 3.6.3.4
   ATP [cytosol] + Cu2+ [extracellular space] + H2O [cytosol] → ADP [cytosol] + Cu2+ [cytosol] + H+ [cytosol] + phosphate [cytosol]
   Genes: B657_RS07625 or B657_RS17780 or B657_RS17775

201. Copper export via ATPase, EC 3.6.3, 3.6.3.4
   ATP [cytosol] + Cu2+ [cytosol] + H2O [cytosol] → ADP [cytosol] + Cu2+ [extracellular space] + H+ [cytosol] + phosphate [cytosol]
   Genes: B657_RS17775 or B657_RS17780 or B657_RS07625

202. glucose/mannose:H+ permease
   D-Glutamate [extracellular space] + H+ [cytosol] + D-Mannose [cytosol] ⇌ D-Glutamate [cytosol] + H+ [extracellular space] + D-Mannose [extracellular space]
   Genes: B657_RS05800

203. mannose transport via ABC transporter
   ATP [cytosol] + H2O [cytosol] + D-Mannose [extracellular space] → ADP [cytosol] + H+ [cytosol] + D-Mannose [cytosol] + phosphate [cytosol]

204. D-mannose transport in via proton symport reversible
   H+ [extracellular space] + D-Mannose [extracellular space] ⇌ H+ [cytosol] + D-Mannose [cytosol]
   Genes: B657_RS05800

205. D-mannose transport via PEP:Pyr PTS
   D-Mannose [extracellular space] + Phosphoenolpyruvate [cytosol] → D-Mannose 6-phosphate [cytosol] + Pyruvate [cytosol]
   Genes: B657_RS14280 or (B657_RS06605 and unknown gene and (B657_RS06605 or B657_RS14285) and (B657_RS06605 or B657_RS14295) and B657_RS07665)

206. Fumarate transport via diffusion
   Fumarate [cytosol] ⇌ Fumarate [extracellular space]
   Genes: B657_RS02565

207. Fumarate transport via proton symport (2 H)
   Fumarate [extracellular space] + 2 H+ [extracellular space] → Fumarate [cytosol] + 2 H+ [cytosol]
   Genes: B657_RS02580

208. magnesium transport via ABC system, EC 3.6.3.2
   ATP [cytosol] + H2O [cytosol] + magnesium [extracellular space] → ADP [cytosol] + H+ [cytosol] + magnesium [cytosol] + phosphate [cytosol]

209. magnesium transport in/out via permease (no H+)
   magnesium [cytosol] ⇌ magnesium [extracellular space]
   Genes: B657_RS04420 or B657_RS13405

210. D-ribose transport out via ABC system
   ATP [cytosol] + H2O [cytosol] + D-ribose [cytosol] → ADP [cytosol] + H+ [cytosol] + phosphate [cytosol] + D-ribose [extracellular space]
   Genes: B657_RS19030 and B657_RS19040 and B657_RS19035 and B657_RS19045

211. D-ribose transport via ABC system, EC 3.6.3.17
   ATP [cytosol] + H2O [cytosol] + D-ribose [extracellular space] → ADP [cytosol] + H+ [cytosol] + phosphate [cytosol] + D-ribose [cytosol]
   Genes: B657_RS19040 and B657_RS19030 and B657_RS19035 and B657_RS19045

212. thiamine transport via ABC system
   ATP [cytosol] + H2O [cytosol] + Thiamin [extracellular space] → ADP [cytosol] + H+ [cytosol] + phosphate [cytosol] + Thiamin [cytosol]
   Genes: B657_RS07270 and B657_RS07280 and B657_RS07265

213. Thiamine export via diffusion
   Thiamin [cytosol] → Thiamin [extracellular space]

Subsystem: Transport, extracellular